One subsystem of Lactobacillus rhamnosus R0011 (Tjmoutinho/Lactobacillus), a genome-scale metabolic model of Lacticaseibacillus rhamnosus R0011: 3 reactions and 3 genes.
The model file names no subsystems; reactions are grouped by the subsystem or pathway that their identifiers have in BiGG, VMH, KEGG or MetaCyc, so a group may be only a fragment of its pathway.

reaction | equation | compartment | EC | gene rule | PMID
trans-3-Chloro-2-propene-1-ol:NAD+ oxidoreductase | NAD + trans-3-Chloro-2-propene-1-ol ⇌ NADH + H+ + 3-Chloroallyl aldehyde | cytosol | 1.1.1.1 | 880592_._5_._peg_._1148 or 880592_._5_._peg_._2081 | -
cis-3-Chloro-2-propene-1-ol:NAD+ oxidoreductase | NAD + cis-3-Chloro-2-propene-1-ol ⇌ NADH + H+ + cis-3-Chloroallyl aldehyde | cytosol | 1.1.1.1 | 880592_._5_._peg_._1148 or 880592_._5_._peg_._2081 | -
dichloromethane chloride-lyase (adding H2O; chloride-hydrolysing; formaldehyde-forming) | H2O + Dichloromethane ⇌ Formaldehyde + 2 H+ + 2 Cl- | cytosol | 4.5.1.3 | 880592_._5_._peg_._24 | -

Subsystem: Chloroalkane and chloroalkene degradation